Pyrimidine metabolism in an organism or community that the file does not name
Subsystem of SRR22360844_bin.10 (ParkinsonLab/Chicken_microbiome), a genome-scale metabolic model of an organism or community that the file does not name. It holds 12 reactions.
The model file names no subsystems; reactions are grouped by the subsystem or pathway that their identifiers have in BiGG, VMH, KEGG or MetaCyc, so a group may be only a fragment of its pathway.

1. ATP:CMP phosphotransferase (rxn00364_c0), EC 2.7.4.14, 2.7.4.25
   H+ + ATP + CMP → ADP + CDP  (cytosol)

2. UTP:ammonia ligase(ADP-forming) (rxn00410_c0), EC 6.3.4.2
   ATP + NH3 + UTP → Phosphate + 2 H+ + ADP + CTP  (cytosol)

3. Carbamoyl-phosphate:L-aspartate carbamoyltransferase (rxn01018_c0), EC 2.1.3.2
   L-Aspartate + Carbamoylphosphate ⇌ Phosphate + H+ + N-Carbamoyl-L-aspartate  (cytosol)

4. (S)-Dihydroorotate amidohydrolase (rxn01465_c0), EC 3.5.2.3
   H2O + S-Dihydroorotate ⇌ H+ + N-Carbamoyl-L-aspartate  (cytosol)

5. Orotidine-5'-phosphate:diphosphate phospho-alpha-D-ribosyl-transferase (rxn01362_c0), EC 2.4.2.10
   PRPP + Orotate → PPi + H+ + Orotidylic acid  (cytosol)

6. orotidine-5'-phosphate carboxy-lyase (UMP-forming) (rxn00710_c0), EC 4.1.1.23
   H+ + Orotidylic acid → UMP + CO2  (cytosol)

7. ATP:UMP phosphotransferase (rxn00119_c0), EC 2.7.4.22, 2.7.4.14, 2.7.4.5
   H+ + ATP + UMP ⇌ ADP + UDP  (cytosol)

8. ATP:dUMP phosphotransferase (rxn01517_c0), EC 2.7.4.12, 2.7.4.13, 2.7.4.9
   H+ + ATP + dUMP ⇌ ADP + dUDP  (cytosol)

9. 5,10-methylenetetrahydrofolate,NADPH:dUMP C-methyltransferase (rxn04464_c0), EC 2.1.1.148
   5-10-Methylenetetrahydrofolate + dUMP + FADH2 → H+ + Tetrahydrofolate + FAD + dTMP  (cytosol)

10. ATP:dTMP phosphotransferase (rxn01513_c0), EC 2.7.4.13, 2.7.4.12
   H+ + ATP + dTMP ⇌ ADP + dTDP  (cytosol)

11. ATP:dTDP phosphotransferase (rxn01512_c0), EC 2.7.4.6
   ATP + dTDP ⇌ ADP + TTP  (cytosol)

12. 2'-Deoxyuridine 5'-diphosphate:oxidized-thioredoxin 2'-oxidoreductase (rxn06075_c0), EC 1.17.4.1
   UDP + trdrd → H2O + trdox + dUDP  (cytosol)